One subsystem of 1340842.3 (emmamglass/PATHGENN), a genome-scale metabolic model of Campylobacter jejuni subsp. jejuni str. RM3420: 19 reactions and 20 genes.
The model file names no subsystems; reactions are grouped by the subsystem or pathway that their identifiers have in BiGG, VMH, KEGG or MetaCyc, so a group may be only a fragment of its pathway.
Identifiers like ebh:BSEPE_1076 are KEGG genes, often of other species, which seem to stand in for this genome's matching genes.

reaction | equation | compartment | EC | gene rule | PMID
4-Hydroxybenzoyl-CoA hydrolase | 4-Hydroxybenzoyl-CoA + H2O → CoA + 4-Hydroxybenzoate + H+ | cytosol | 3.1.2.23 | ebh:BSEPE_1076 | -
All-Trans-Octaprenyl-Diphosphate:4-Hydroxybenzoate 3-Octaprenyltransferase | Farnesylfarnesylgeraniol + 4-Hydroxybenzoate → 3-Octaprenyl-4-hydroxybenzoate + PPi + H+ | cytosol | 2.5.1.-, 2.5.1.39 | cjs:CJS3_0163 | -
Polyisopentenylpyrolinate:4-hydroxybenzoate nonaprenyltransferase | Polyprenyl diphosphate + 4-Hydroxybenzoate ⇌ 4-Hydroxy-3-polyprenylbenzoate + PPi + H+ | cytosol | 2.5.1.-, 2.5.1.39 | cjs:CJS3_0163 | -
4-hydroxy-3-polyprenylbenzoate carboxy-lyase | 2-Polyprenylphenol + CO2 ⇌ H+ + 4-Hydroxy-3-polyprenylbenzoate | cytosol | 4.1.1.- | ccof:VC76_02845 or cjj:CJJ81176_0789 | -
R05614 | 2-Octaprenyl-3-methyl-5-hydroxy-6-methoxy-1,4-benzoquinone + S-Adenosyl-L-methionine ⇌ Ubiquinone-8 + S-Adenosyl-homocysteine + 3 H+ | cytosol | 2.1.1.64 | csf:CSUB8523_0044 or trd:THERU_04010 or hdu:HD_1750 or bhy:BHWA1_00423 or cij:WG74_04900 | -
S-Adenosyl-L-Methionine:3-(All-Trans-Octaprenyl)Benzene-1,2-Diol 2-O-Methyltransferase | 2-Octaprenyl-6-hydroxyphenol + S-Adenosyl-L-methionine ⇌ 2-Octaprenyl-6-methoxyphenol + S-Adenosyl-homocysteine + H+ | cytosol | 2.1.1.222 | csf:CSUB8523_0044 or trd:THERU_04010 or hdu:HD_1750 or bhy:BHWA1_00423 or cij:WG74_04900 | -
S-Adenosyl-L-Methionine:3-Polyprenylcatechol 1-O-Methyltransferase; | 3-Polyprenylcatechol + S-Adenosyl-L-methionine ⇌ 2-Polyprenyl-6-methoxyphenol + S-Adenosyl-homocysteine + H+ | cytosol | 2.1.1.-, 2.1.1.222 | csf:CSUB8523_0044 or trd:THERU_04010 or hdu:HD_1750 or bhy:BHWA1_00423 or cij:WG74_04900 | -
R08781 | 2-Polyprenyl-3-methyl-5-hydroxy-6-methoxy-1,4-benzoquinone + S-Adenosyl-L-methionine ⇌ Q + S-Adenosyl-homocysteine | cytosol | 2.1.1.114, 2.1.1.64 | csf:CSUB8523_0044 or trd:THERU_04010 or hdu:HD_1750 or bhy:BHWA1_00423 or cij:WG74_04900 | -
R08774 | 2-Polyprenyl-6-methoxy-1,4-benzoquinone + S-Adenosyl-L-methionine ⇌ 2-Polyprenyl-3-methyl-6-methoxy-1,4-benzoquinone + S-Adenosyl-homocysteine + H+ | cytosol | 2.1.1.201 | cju:C8J_0301 or wol:WD_0393 or lbj:LBJ_0448 | -
S-Adenosyl-L-Methione:Demethylmenaquinone Methyltransferase | 2dmmq7 + S-Adenosyl-L-methionine ⇌ mql7 + S-Adenosyl-homocysteine + H+ | cytosol | 2.1.1.163 | cju:C8J_0301 or wol:WD_0393 or lbj:LBJ_0448 | -
S-adenosyl-L-methione:demethylmenaquinol methyltransferase | Demethylmenaquinol + S-Adenosyl-L-methionine ⇌ Menaquinol + S-Adenosyl-homocysteine + H+ | cytosol | 2.1.1.163 | cju:C8J_0301 or wol:WD_0393 or lbj:LBJ_0448 | -
Nadh:Menaquinone Oxidoreductase | NADH + H+ + mql7 ⇌ NAD + Menaquinol | cytosol | 1.6.5.2 | meth:MBMB1_1731 | -
rxn03397_c | 2-Octaprenyl-6-methoxy-1,4-benzoquinone + S-Adenosyl-L-methionine → 2-Octaprenyl-3-methyl-6-methoxy-1,4-benzoquinone + S-Adenosyl-homocysteine + H+ | cytosol | 2.1.1.201 | cju:C8J_0301 or wol:WD_0393 or lbj:LBJ_0448 | -
rxn04674 | Demethylphylloquinone + S-Adenosyl-L-methionine → Vitamin K1 + S-Adenosyl-homocysteine + H+ | cytosol | 2.1.1.163 | cju:C8J_0301 or wol:WD_0393 or lbj:LBJ_0448 | -
Tyrosine Transaminase | L-Tyrosine + 2-Oxoglutarate ⇌ p-hydroxyphenylpyruvate + L-Glutamate | cytosol | 2.6.1.1, 2.6.1.5, 2.6.1.57 | cjj:CJJ81176_0783 or cju:C8J_0294 or cavi:CAV_0303 | -
R08588 | Dehypoxanthine futalosine → Cyclic de-hypoxanthine futalosine + 2 H+ | cytosol | 1.21.-.- | tmai:FVE67_02820 or cjj:CJJ81176_0487 | -
RXN-2562 | delta-Tocopherol + S-Adenosyl-L-methionine → beta-Tocopherol + S-Adenosyl-homocysteine + H+ | cytosol | 2.1.1.95 | non:NOS3756_12040 | -
S-adenosyl-L-methionine:gamma-tocopherol 5-O-methyltransferase | gamma-Tocopherol + S-Adenosyl-L-methionine → Vitamin E + S-Adenosyl-homocysteine + H+ | cytosol | 2.1.1.95 | non:NOS3756_12040 | -
chorismate pyruvate-lyase (4-hydroxybenzoate-forming) | Chorismate → Pyruvate + 4-Hydroxybenzoate | cytosol | 4.1.3.40 | fln:FLA_4714 | -

Subsystem: Ubiquinone and other terpenoid-quinone biosynthesis